# Nucleotide metabolism - Rickettsia endosymbiont of Culicoides impunctatus
KEGG pathway rem01232
Organism: Rickettsia endosymbiont of Culicoides impunctatus (Prokaryotes > Bacteria > Alphaproteobacteria > Rickettsia)
Genes are placed on KEGG's reference pathway by orthology. The organism may not use every step.
Only part of this genome's gene assignments is listed here.
Class: Pathway map

## Pyrimidine deoxyribonucleotide biosynthesis, UDP => dTTP (module M00938, complete in this genome)
1. UDP <=> dUDP. Reaction R02018.
2. dUDP <=> dUTP. ATP + dUDP <=> ADP + dUTP (R02331, EC 2.7.4.6). Catalysed by nucleoside-diphosphate kinase: ndk (LF885_04785).
3. dUTP => dUMP. dUTP + H2O <=> dUMP + Diphosphate (R02100, EC 3.6.1.23). Catalysed by dUTP diphosphatase: dut (LF885_05345).
4. dUMP => dTMP. 5,10-Methylenetetrahydrofolate + dUMP + NADPH + H+ <=> Tetrahydrofolate + dTMP + NADP+ (R06613, EC 2.1.1.148). Catalysed by thymidylate synthase (FAD): thyX (LF885_00625).
5. dTMP => dTDP. ATP + dTMP <=> ADP + dTDP (R02094, EC 2.7.4.9). Catalysed by dTMP kinase: tmk (LF885_00500).
6. dTDP <=> dTTP. ATP + dTDP <=> ADP + dTTP (R02093, EC 2.7.4.6). Catalysed by nucleoside-diphosphate kinase: ndk.

## Deoxyribonucleotide biosynthesis, ADP/GDP/CDP/UDP => dATP/dGTP/dCTP/dUTP (module M00053, partly present)
1. ADP => dADP. Reaction R02017.
2. dADP <=> dATP. ATP + dADP <=> ADP + dATP (R01137, EC 2.7.4.6). Catalysed by nucleoside-diphosphate kinase: ndk.
3. New starting compound: GDP => dGDP. Reaction R02019.
4. dGDP <=> dGTP. ATP + dGDP <=> ADP + dGTP (R01857, EC 2.7.4.6). Catalysed by nucleoside-diphosphate kinase: ndk.
5. New starting compound: CDP => dCDP. Reaction R02024.
6. dCDP <=> dCTP. ATP + dCDP <=> ADP + dCTP (R02326, EC 2.7.4.6). Catalysed by nucleoside-diphosphate kinase: ndk.
7. New starting compound: UDP <=> dUDP. Reaction R02018.
8. dUDP <=> dUTP. Reaction R02331 (ndk), as in step 2 of module M00938.

## Pyrimidine ribonucleotide biosynthesis, UMP => UDP/UTP,CDP/CTP (module M00052, partly present)
1. UMP <=> UDP. ATP + UMP <=> ADP + UDP (R00158, EC 2.7.4.22). Catalysed by uridylate kinase: pyrH (LF885_03190).
2. UDP <=> UTP. ATP + UDP <=> ADP + UTP (R00156, EC 2.7.4.6). Catalysed by nucleoside-diphosphate kinase: ndk.
3. UTP => CTP. Reaction R00571 or R00573.
4. CTP <=> CDP. ATP + CDP <=> ADP + CTP (R00570, EC 2.7.4.6). Catalysed by nucleoside-diphosphate kinase: ndk.

## Adenine ribonucleotide biosynthesis, IMP => ADP,ATP (module M00049, partly present)
1. IMP => N6-(1,2-Dicarboxyethyl)-AMP. Reaction R01135.
2. N6-(1,2-Dicarboxyethyl)-AMP => AMP. Reaction R01083.
3. AMP <=> ADP. ATP + AMP <=> 2 ADP (R00127, EC 2.7.4.3). Catalysed by adenylate kinase: LF885_05620.
4. ADP <=> ATP. ATP + NDP <=> ADP + Nucleoside triphosphate (R00331, EC 2.7.4.6). Catalysed by nucleoside-diphosphate kinase: ndk.

## Guanine ribonucleotide biosynthesis, IMP => GDP,GTP (module M00050, partly present)
1. IMP => Xanthosine 5'-phosphate. Reaction R01130.
2. Xanthosine 5'-phosphate => GMP. Reaction R01230 or R01231.
3. GMP <=> GDP. ATP + GMP <=> ADP + GDP (R00332, EC 2.7.4.8). Catalysed by guanylate kinase: gmk (LF885_03620).
4. GDP <=> GTP. ATP + GDP <=> ADP + GTP (R00330, EC 2.7.4.6). Catalysed by nucleoside-diphosphate kinase: ndk.

## Further reactions
Adenosine => Inosine. Adenosine + H2O <=> Inosine + Ammonia (R01560, EC 3.5.4.4). Catalysed by adenosine deaminase: LF885_02065; purine-nucleoside/S-methyl-5'-thioadenosine phosphorylase / adenosine deaminase: pgeF (LF885_01565).
Inosine <=> Hypoxanthine. Inosine + Orthophosphate <=> Hypoxanthine + alpha-D-Ribose 1-phosphate (R01863, EC 2.4.2.1). Catalysed by purine-nucleoside/S-methyl-5'-thioadenosine phosphorylase / adenosine deaminase: pgeF.
Guanosine <=> Guanine. Guanosine + Orthophosphate <=> Guanine + alpha-D-Ribose 1-phosphate (R02147, EC 2.4.2.1). Catalysed by purine-nucleoside/S-methyl-5'-thioadenosine phosphorylase / adenosine deaminase: pgeF.
dGMP <=> dGDP. ATP + dGMP <=> ADP + dGDP (R02090, EC 2.7.4.8). Catalysed by guanylate kinase: gmk.
CMP <=> CDP. ATP + CMP <=> ADP + CDP (R00512, EC 2.7.4.25). Catalysed by CMP/dCMP kinase: cmk (LF885_00660).
dUMP => dUDP. ATP + dUMP <=> ADP + dUDP (R02098, EC 2.7.4.9). Catalysed by dTMP kinase: tmk.
dCMP <=> dCDP. ATP + dCMP <=> ADP + dCDP (R01665, EC 2.7.4.25). Catalysed by CMP/dCMP kinase: cmk.
dCTP => dUTP. dCTP + H2O <=> dUTP + Ammonia (R02325, EC 3.5.4.13). Catalysed by dCTP deaminase: dcd (LF885_04550).
Adenosine <=> Adenine. Adenosine + Orthophosphate <=> Adenine + alpha-D-Ribose 1-phosphate (R01561, EC 2.4.2.1). Catalysed by purine-nucleoside/S-methyl-5'-thioadenosine phosphorylase / adenosine deaminase: pgeF.
dIDP <=> dITP. ATP + dIDP <=> ADP + dITP (R03530, EC 2.7.4.6). Catalysed by nucleoside-diphosphate kinase: ndk.
IDP <=> ITP. ATP + IDP <=> ADP + ITP (R00722, EC 2.7.4.6). Catalysed by nucleoside-diphosphate kinase: ndk.
dAMP <=> dADP. ATP + dAMP <=> ADP + dADP (R01547, EC 2.7.4.3). Catalysed by adenylate kinase: LF885_05620.
Deoxyadenosine => Deoxyinosine. Deoxyadenosine + H2O <=> Deoxyinosine + Ammonia (R02556, EC 3.5.4.4). Catalysed by adenosine deaminase: LF885_02065.

## Modules complete in this genome
Pyrimidine deoxyribonucleotide biosynthesis, UDP => dTTP (M00938)
